Flagellar assembly - Halomonas sp. SF2003
KEGG pathway haf02040
Organism: Halomonas sp. SF2003 (Prokaryotes > Bacteria > other Gammaproteobacteria > Halomonas)
Genes are placed on KEGG's reference pathway by orthology. The organism may not use every step.
Class: Cellular Processes > Cell motility

## Genes
C8233_02010: flagellar hook-basal body complex protein FliE [K02408]
C8233_02005: flagellar basal body M-ring protein FliF [K02409]
C8233_02000: flagellar motor switch protein FliG [K02410]
C8233_01995: hypothetical protein [K02411]
fliI (C8233_01990): flagellar protein export ATPase FliI [K02412; EC 7.4.2.8]
fliJ (C8233_01985): flagellar export protein FliJ [K02413]
C8233_01980: hypothetical protein [K02414]
C8233_01975: flagellar basal body-associated protein FliL [K02415]
fliM (C8233_01970): flagellar motor switch protein FliM [K02416]
C8233_01965: flagellar motor switch protein FliN [K02417]
fliO (C8233_01960): flagellar biosynthetic protein FliO [K02418]
fliP (C8233_01955): flagellar biosynthetic protein FliP [K02419]
fliQ (C8233_01950): flagellar biosynthetic protein FliQ [K02420]
fliR (C8233_01945): flagellar biosynthetic protein FliR [K02421]
C8233_01870: hypothetical protein [K03516]
flhA (C8233_01865): flagellar biosynthesis protein FlhA [K02400]
C8233_01860: flagellar biosynthetic protein FlhB [K02401]
flgA (C8233_01885): flagella basal body P-ring formation protein FlgA [K02386]
C8233_01890: flagellar basal body rod protein FlgB [K02387]
flgC (C8233_01895): flagellar basal body rod protein FlgC [K02388]
flgD (C8233_01900): flagellar basal body rod modification protein [K02389]
flgE (C8233_01905): flagellar hook protein FlgE [K02390]
flgF (C8233_01910): flagellar biosynthesis protein FlgF [K02391]
flgG (C8233_01915): flagellar basal-body rod protein FlgG [K02392]
C8233_01920: flagellar basal body L-ring protein FlgH [K02393]
C8233_01925: flagellar biosynthesis protein FlgI [K02394]
flgJ (C8233_01930): flagellar assembly peptidoglycan hydrolase FlgJ [K02395]
C8233_01935: flagellar hook-associated protein FlgK [K02396]
flgL (C8233_01940): flagellar hook-associated protein 3 [K02397]
C8233_02015: flagellin FliC [K02406]
C8233_01785: flagellar filament capping protein FliD [K02407]
fliS (C8233_01790): flagellar export chaperone FliS [K02422]
C8233_01795: hypothetical protein [K02423]
motA (C8233_01815): flagellar motor stator protein MotA [K02556]
C8233_01820: motility protein MotB [K02557]
flgM (C8233_01880): flagellar biosynthesis anti-sigma factor FlgM [K02398]
C8233_01875: hypothetical protein [K02399]
C8233_13530: RNA polymerase sigma factor RpoD [K03086]
C8233_01805: flagellar transcriptional regulator FlhD [K02403]
C8233_01810: flagellar transcriptional regulator FlhC [K02402]
C8233_07650: RNA polymerase factor sigma-54 [K03092]
fliA (C8233_02020): RNA polymerase sigma factor FliA [K02405]
